Pathway: Benzoate degradation - Burkholderia pseudomallei K96243
KEGG pathway bps00362
Organism: Burkholderia pseudomallei K96243 (Prokaryotes > Bacteria > Betaproteobacteria > Burkholderia)
The steps and any description are KEGG's general ones. This genome's genes are matched to them by orthology.
Class: Metabolism > Xenobiotics biodegradation and metabolism

[Catechol ortho-cleavage, catechol => 3-oxoadipate (module M00568, complete in this genome)]
Step 1: Catechol => cis,cis-Muconate. Catechol + Oxygen <=> cis,cis-Muconate (R00817, EC 1.13.11.1). Catalysed by catechol 1,2-dioxygenase: catA (BPSS1892).
Step 2: cis,cis-Muconate <=> (S)-5-Oxo-2,5-dihydrofuran-2-acetate (R06989, EC 5.5.1.1). Catalysed by muconate cycloisomerase: catB (BPSS1891).
Step 3: (S)-5-Oxo-2,5-dihydrofuran-2-acetate <=> 2-Oxo-2,3-dihydrofuran-5-acetate (R06990, EC 5.3.3.4). Catalysed by muconolactone D-isomerase: catC (BPSS1893).
Step 4: 2-Oxo-2,3-dihydrofuran-5-acetate => 3-Oxoadipate. 2-Oxo-2,3-dihydrofuran-5-acetate + H2O <=> 3-Oxoadipate (R02991, EC 3.1.1.24). Catalysed by 3-oxoadipate enol-lactonase: BPSS0046.

[Further reactions]
* Cyclohexane-1-carboxylate => trans-4-Hydroxycyclohexanecarboxylate. Cyclohexane-1-carboxylate + 2 Reduced ferredoxin + Oxygen + 2 H+ <=> trans-4-Hydroxycyclohexanecarboxylate + 2 Oxidized ferredoxin + H2O (R13327, EC 1.14.15.40). Catalysed by 3-phenylpropionate/trans-cinnamate dioxygenase ferredoxin reductase component: BPSS0906; ferredoxin, 2Fe-2S: fdx (BPSL2284).
* 4-Hydroxy-2-oxopentanoate => Acetaldehyde + Pyruvate. Acetaldehyde + Pyruvate <=> 4-Hydroxy-2-oxopentanoate (R00750, EC 4.1.3.39). Catalysed by 4-hydroxy 2-oxovalerate aldolase: mhpE (BPSS1807).
* Acetaldehyde <=> Acetyl-CoA. Acetaldehyde + CoA + NAD+ <=> Acetyl-CoA + NADH + H+ (R00228, EC 1.2.1.10). Catalysed by acetaldehyde dehydrogenase: mhpF (BPSS1808).
* 2-Hydroxymuconate <=> gamma-Oxalocrotonate (R03966, EC 5.3.2.6). Catalysed by 4-oxalocrotonate tautomerase: BPSS1791.
* 3-Oxoadipate => 3-Oxoadipyl-CoA. Succinyl-CoA + 3-Oxoadipate <=> Succinate + 3-Oxoadipyl-CoA (R02990, EC 2.8.3.6). Catalysed by 3-oxoadipate CoA-transferase, alpha subunit: pcaI (BPSS0043); 3-oxoadipate CoA-transferase, beta subunit: pcaJ (BPSS0044).
* 3-Oxoadipyl-CoA => Succinyl-CoA + Acetyl-CoA. Succinyl-CoA + Acetyl-CoA <=> CoA + 3-Oxoadipyl-CoA (R00829, EC 2.3.1.16, 2.3.1.174). Catalysed by acetyl-CoA acyltransferase: BPSL0650, BPSL1426; 3-oxoadipyl-CoA thiolase: paaJ (BPSL3042), pcaF (BPSS0275).
* 3,4-Dihydroxybenzoate => 3-Carboxy-cis,cis-muconate. 3,4-Dihydroxybenzoate + Oxygen <=> 3-Carboxy-cis,cis-muconate (R01631, EC 1.13.11.3). Catalysed by protocatechuate 3,4-dioxygenase, alpha subunit: pcaG (BPSS1301); protocatechuate 3,4-dioxygenase, beta subunit: pcaH (BPSS1300).
* 3-Carboxy-cis,cis-muconate => 2-Carboxy-2,5-dihydro-5-oxofuran-2-acetate. 2-Carboxy-2,5-dihydro-5-oxofuran-2-acetate <=> 3-Carboxy-cis,cis-muconate (R03307, EC 5.5.1.2). Catalysed by 3-carboxy-cis,cis-muconate cycloisomerase: pcaB (BPSS0045).
* 2-Carboxy-2,5-dihydro-5-oxofuran-2-acetate <=> 2-Oxo-2,3-dihydrofuran-5-acetate. 2-Carboxy-2,5-dihydro-5-oxofuran-2-acetate <=> 2-Oxo-2,3-dihydrofuran-5-acetate + CO2 (R03470, EC 4.1.1.44). Catalysed by 4-carboxymuconolactone decarboxylase: BPSL1488, pcaC (BPSS0047), BPSS0939, BPSS2332.
* 4-Hydroxybenzoate <=> 3,4-Dihydroxybenzoate. 4-Hydroxybenzoate + Oxygen + NADPH + H+ <=> 3,4-Dihydroxybenzoate + NADP+ + H2O (R01298, EC 1.14.13.2). Catalysed by p-hydroxybenzoate 3-monooxygenase: pobA (BPSS0042).
* 3-Hydroxypimeloyl-CoA => 3-Oxopimeloyl-CoA. 3-Hydroxypimeloyl-CoA + NAD+ <=> 3-Oxopimeloyl-CoA + NADH + H+ (R05305, EC 1.1.1.35). Catalysed by 3-hydroxyacyl-CoA dehydrogenase / enoyl-CoA hydratase / 3-hydroxybutyryl-CoA epimerase: BPSL0063; 3-hydroxyacyl-CoA dehydrogenase: BPSL0419, BPSL0649, BPSL1424.
* 3-Oxopimeloyl-CoA => Glutaryl-CoA. 3-Oxopimeloyl-CoA + CoA <=> Glutaryl-CoA + Acetyl-CoA (R05586, EC 2.3.1.16). Catalysed by acetyl-CoA acyltransferase: BPSL0650, BPSL1426.
* Glutaryl-CoA => Crotonoyl-CoA. Glutaryl-CoA + Electron-transferring flavoprotein <=> Crotonoyl-CoA + Reduced electron-transferring flavoprotein + CO2 (R02488, EC 1.3.8.6). Catalysed by glutaryl-CoA dehydrogenase: BPSL2747.
* Crotonoyl-CoA => (S)-3-Hydroxybutanoyl-CoA. (S)-3-Hydroxybutanoyl-CoA <=> Crotonoyl-CoA + H2O (R03026, EC 4.2.1.17). Catalysed by enoyl-CoA hydratase: paaF (BPSL3040); 3-hydroxyacyl-CoA dehydrogenase / enoyl-CoA hydratase / 3-hydroxybutyryl-CoA epimerase: BPSL0063.
* Acetoacetyl-CoA => Acetyl-CoA. 2 Acetyl-CoA <=> CoA + Acetoacetyl-CoA (R00238, EC 2.3.1.16, 2.3.1.9). Catalysed by acetyl-CoA C-acetyltransferase: BPSL0062, BPSL0371, BPSL1426, phbA (BPSL1535), BPSL1540; acetyl-CoA acyltransferase: BPSL0650, BPSL1426.
* Benzoate => (1R,6S)-1,6-Dihydroxycyclohexa-2,4-diene-1-carboxylate. Benzoate + NADH + H+ + Oxygen <=> (1R,6S)-1,6-Dihydroxycyclohexa-2,4-diene-1-carboxylate + NAD+ (R05621, EC 1.14.12.10). Catalysed by benzoate/toluate 1,2-dioxygenase subunit alpha: benA (BPSS1903); benzoate/toluate 1,2-dioxygenase subunit beta: benB (BPSS1904); benzoate/toluate 1,2-dioxygenase reductase component: benC (BPSS1905).
* (1R,6S)-1,6-Dihydroxycyclohexa-2,4-diene-1-carboxylate => Catechol. (1R,6S)-1,6-Dihydroxycyclohexa-2,4-diene-1-carboxylate + NAD+ <=> Catechol + NADH + CO2 + H+ (R00813, EC 1.3.1.25). Catalysed by dihydroxycyclohexadiene carboxylate dehydrogenase: benD (BPSS1906).
* Benzoate => (1R,6S)-1,6-Dihydroxycyclohexa-2,4-diene-1-carboxylate. Benzoate + NADPH + H+ + Oxygen <=> (1R,6S)-1,6-Dihydroxycyclohexa-2,4-diene-1-carboxylate + NADP+ (R05622, EC 1.14.12.10). Catalysed by benzoate/toluate 1,2-dioxygenase subunit alpha: benA; benzoate/toluate 1,2-dioxygenase subunit beta: benB; benzoate/toluate 1,2-dioxygenase reductase component: benC.

[Compounds on the reference map, across all species]
Pyruvate; Acetyl-CoA; Oxaloacetate; Acetaldehyde; Catechol; Succinyl-CoA; Phenol; 4-Hydroxybenzoate; Benzoate; 2,3-Dihydroxybenzoate; 3,4-Dihydroxybenzoate; Acetoacetyl-CoA; Benzoyl-CoA; Glutaryl-CoA; Hydroquinone; 3-Hydroxybenzoate; 2-Hydroxy-2,4-pentadienoate; 2,5-Dihydroxybenzoate; 2-Hydroxymuconate semialdehyde; 3-Oxoadipate; Crotonoyl-CoA; Pimeloyl-CoA; (S)-3-Hydroxybutanoyl-CoA; 3-Carboxy-cis,cis-muconate; 2-Carboxy-2,5-dihydro-5-oxofuran-2-acetate; Benzene; Resorcinol; 2-Maleylacetate; 3-Oxoadipyl-CoA; Glutaconyl-1-CoA; cis,cis-Muconate; 2-Hydroxymuconate; 4-Methoxybenzoate; Benzene-1,2,4-triol; 4-Hydroxybenzoyl-CoA; gamma-Oxalocrotonate; 2-Oxo-2,3-dihydrofuran-5-acetate; 4-Hydroxy-2-oxopentanoate; 2-Pyrone-4,6-dicarboxylate; 3-Hydroxy-cis,cis-muconate; 4-Oxocyclohexanecarboxylate; cis-1,2-Dihydrobenzene-1,2-diol; 4-Carboxy-4-hydroxy-2-oxoadipate; (1E,3E)-4-Hydroxybuta-1,3-diene-1,2,4-tricarboxylate; trans-4-Hydroxycyclohexanecarboxylate; (1E)-4-Oxobut-1-ene-1,2,4-tricarboxylate; 3-Carboxy-2-hydroxymuconate semialdehyde; 4-Carboxy-2-hydroxymuconate semialdehyde; 3-Carboxy-2,5-dihydro-5-oxofuran-2-acetate; 2-Hydroxy-2-hydropyrone-4,6-dicarboxylate; Parapyruvate; 4-Methylene-2-oxoglutarate; (1R,6S)-1,6-Dihydroxycyclohexa-2,4-diene-1-carboxylate; Cyclohexa-1,5-diene-1-carbonyl-CoA; 2-Aminobenzenesulfonate; 3-Sulfocatechol; 3-Hydroxypimeloyl-CoA; 3-Oxopimeloyl-CoA; 6-Carboxyhex-2-enoyl-CoA; 6-Hydroxycyclohex-1-ene-1-carbonyl-CoA; Cyclohexa-2,5-diene-1-carbonyl-CoA; Cyclohexa-1,4-diene-1-carbonyl-CoA; Cyclohex-1-ene-1-carbonyl-CoA; 2-Hydroxycyclohexane-1-carbonyl-CoA; 2-Oxocyclohexane-1-carbonyl-CoA; 6-Oxocyclohex-1-ene-1-carbonyl-CoA; Cyclohexane-1-carboxylate; Cyclohexane-1-carbonyl-CoA; 5-Carboxy-2-pentenoyl-CoA; (S)-5-Oxo-2,5-dihydrofuran-2-acetate; 3,4-Didehydroadipyl-CoA; 3,4-Didehydroadipyl-CoA semialdehyde; 2,3-Epoxy-2,3-dihydrobenzoyl-CoA; 2,6-Dihydroxybenzoate; cis-4-Hydroxycyclohexane-1-carboxylate; 4-Oxocyclohex-2-ene-1-carboxylate; 4-Oxocyclohex-2,5-dienecarboxylate

[Modules complete in this genome]
* Benzoate degradation, benzoate => catechol / methylbenzoate => methylcatechol (M00551)
* Catechol ortho-cleavage, catechol => 3-oxoadipate (M00568)

[Related pathways]
* Glycolysis / Gluconeogenesis; Citrate cycle (TCA cycle); Tyrosine metabolism; Phenylalanine metabolism; Chlorocyclohexane and chlorobenzene degradation; Aminobenzoate degradation; Folate biosynthesis
